One subsystem of reconA (resendislab/Modeling_Heterogeneity_Cancer_Metabolism_MICOM), a genome-scale metabolic model of Homo sapiens: 4 reactions and 4 genes.

reaction | equation | compartment | EC | gene rule | PMID
histidase | L-histidine -> ammonium + trans-urocanate | cytoplasm | 4.3.1.3 | HAL [HGNC:4806] | 8530107
Urocanase | water + trans-urocanate -> 5-(2-carboxylatoethyl)-4-oxo-4,5-dihydro-1H-imidazol-5-ide | cytoplasm | 4.2.1.49 | UROC1 [HGNC:26444] | -
Imidazolonepropionase | water + 5-(2-carboxylatoethyl)-4-oxo-4,5-dihydro-1H-imidazol-5-ide -> proton + N-formimidoyl-L-glutamate(2-) | cytoplasm | 3.5.2, 3.5.2.7 | AMDHD1 [HGNC:28577] | -
Glutamate formimidoyltransferase | proton + (6S)-5,6,7,8-tetrahydrofolate(2-) + N-formimidoyl-L-glutamate(2-) -> L-glutamate(1-) + 5-formimidoyltetrahydrofolate(2-) | cytoplasm | 2.1.2.5 | FTCD [HGNC:3974] | 12815595

Subsystem: Histidine metabolism